Pathway: Phenylalanine, tyrosine and tryptophan biosynthesis - Sphingobium sp. MI1205
KEGG pathway spmi00400
Organism: Sphingobium sp. MI1205 (Prokaryotes > Bacteria > Alphaproteobacteria > Sphingobium)
Genes are placed on KEGG's reference pathway by orthology. The organism may not use every step.
Class: Metabolism > Amino acid metabolism

Shikimate pathway, phosphoenolpyruvate + erythrose-4P => chorismate (module M00022, complete in this genome)
Step 1: Phosphoenolpyruvate + D-Erythrose 4-phosphate => 2-Dehydro-3-deoxy-D-arabino-heptonate 7-phosphate. Phosphoenolpyruvate + D-Erythrose 4-phosphate + H2O <=> 2-Dehydro-3-deoxy-D-arabino-heptonate 7-phosphate + Orthophosphate (R01826, EC 2.5.1.54). Catalysed by 3-deoxy-7-phosphoheptulonate synthase: K663_14175.
Step 2: 2-Dehydro-3-deoxy-D-arabino-heptonate 7-phosphate => 3-Dehydroquinate. 2-Dehydro-3-deoxy-D-arabino-heptonate 7-phosphate <=> 3-Dehydroquinate + Orthophosphate (R03083, EC 4.2.3.4). Catalysed by 3-dehydroquinate synthase: aroB (K663_05470).
Step 3: 3-Dehydroquinate <=> 3-Dehydroshikimate. 3-Dehydroquinate <=> 3-Dehydroshikimate + H2O (R03084, EC 4.2.1.10). Catalysed by 3-dehydroquinate dehydratase II: K663_14110.
Step 4: 3-Dehydroshikimate <=> Shikimate. Shikimate + NADP+ <=> 3-Dehydroshikimate + NADPH + H+ (R02413, EC 1.1.1.25). Catalysed by shikimate dehydrogenase: K663_00015.
Step 5: Shikimate => Shikimate 3-phosphate. ATP + Shikimate <=> ADP + Shikimate 3-phosphate (R02412, EC 2.7.1.71). Catalysed by shikimate kinase: K663_05475.
Step 6: Shikimate 3-phosphate <=> 5-O-(1-Carboxyvinyl)-3-phosphoshikimate. Phosphoenolpyruvate + Shikimate 3-phosphate <=> Orthophosphate + 5-O-(1-Carboxyvinyl)-3-phosphoshikimate (R03460, EC 2.5.1.19). Catalysed by 3-phosphoshikimate 1-carboxyvinyltransferase: K663_07290.
Step 7: 5-O-(1-Carboxyvinyl)-3-phosphoshikimate => Chorismate. 5-O-(1-Carboxyvinyl)-3-phosphoshikimate <=> Chorismate + Orthophosphate (R01714, EC 4.2.3.5). Catalysed by chorismate synthase: K663_01350.

Tryptophan biosynthesis, chorismate => tryptophan (module M00023, complete in this genome)
Step 1: Chorismate => Anthranilate. Chorismate + Ammonia <=> Anthranilate + Pyruvate + H2O (R00985, EC 4.1.3.27). Catalysed by anthranilate synthase component I: K663_05620; anthranilate synthase component II: K663_10650. Alternatively: Chorismate + L-Glutamine <=> Anthranilate + Pyruvate + L-Glutamate (R00986, EC 4.1.3.27). Catalysed by anthranilate synthase component I: K663_05620; anthranilate synthase component II: K663_10650.
Step 2: Anthranilate <=> N-(5-Phospho-D-ribosyl)anthranilate. N-(5-Phospho-D-ribosyl)anthranilate + Diphosphate <=> Anthranilate + 5-Phospho-alpha-D-ribose 1-diphosphate (R01073, EC 2.4.2.18). Catalysed by anthranilate phosphoribosyltransferase: trpD (K663_10655).
Step 3: N-(5-Phospho-D-ribosyl)anthranilate <=> 1-(2-Carboxyphenylamino)-1-deoxy-D-ribulose 5-phosphate (R03509, EC 5.3.1.24). Catalysed by phosphoribosylanthranilate isomerase: K663_07380.
Step 4: 1-(2-Carboxyphenylamino)-1-deoxy-D-ribulose 5-phosphate <=> Indoleglycerol phosphate. 1-(2-Carboxyphenylamino)-1-deoxy-D-ribulose 5-phosphate <=> Indoleglycerol phosphate + CO2 + H2O (R03508, EC 4.1.1.48). Catalysed by indole-3-glycerol phosphate synthase: trpC (K663_10660).
Step 5: Indoleglycerol phosphate <=> L-Tryptophan. L-Serine + Indoleglycerol phosphate <=> L-Tryptophan + D-Glyceraldehyde 3-phosphate + H2O (R02722, EC 4.2.1.20). Catalysed by tryptophan synthase alpha chain: trpA (K663_07370); tryptophan synthase beta chain: K663_07375.

Phenylalanine biosynthesis, chorismate => phenylpyruvate => phenylalanine (module M00024, partly present)
Step 1: Chorismate <=> Prephenate (R01715, EC 5.4.99.5). Catalysed by chorismate mutase: K663_11955.
Step 2: Prephenate => Phenylpyruvate. Prephenate <=> Phenylpyruvate + H2O + CO2 (R01373, EC 4.2.1.51). Catalysed by prephenate dehydratase: K663_13660.
Step 3: Phenylpyruvate <=> L-Phenylalanine. L-Phenylalanine + 2-Oxoglutarate <=> Phenylpyruvate + L-Glutamate (R00694, EC 2.6.1.1, 2.6.1.9). Catalysed by aspartate aminotransferase: K663_14375; histidinol-phosphate aminotransferase: K663_00490, K663_04170.

Further reactions
* Prephenate <=> 3-(4-Hydroxyphenyl)pyruvate. Prephenate + NAD+ <=> 3-(4-Hydroxyphenyl)pyruvate + CO2 + NADH + H+ (R01728, EC 1.3.1.12). Catalysed by cyclohexadieny/prephenate dehydrogenase: K663_00485.
* 3-(4-Hydroxyphenyl)pyruvate <=> L-Tyrosine. L-Tyrosine + 2-Oxoglutarate <=> 3-(4-Hydroxyphenyl)pyruvate + L-Glutamate (R00734, EC 2.6.1.1, 2.6.1.9). Catalysed by aspartate aminotransferase: K663_14375; histidinol-phosphate aminotransferase: K663_00490, K663_04170.
* L-Arogenate => L-Tyrosine. L-Arogenate + NAD+ <=> L-Tyrosine + CO2 + NADH + H+ (R00732, EC 1.3.1.43). Catalysed by cyclohexadieny/prephenate dehydrogenase: K663_00485.
* L-Arogenate => L-Phenylalanine. L-Arogenate <=> L-Phenylalanine + H2O + CO2 (R00691, EC 4.2.1.51). Catalysed by prephenate dehydratase: K663_13660.
* Indoleglycerol phosphate <=> Indole. Indoleglycerol phosphate <=> Indole + D-Glyceraldehyde 3-phosphate (R02340, EC 4.2.1.20). Catalysed by tryptophan synthase alpha chain: trpA; tryptophan synthase beta chain: K663_07375.
* Indole => L-Tryptophan. L-Serine + Indole <=> L-Tryptophan + H2O (R00674, EC 4.2.1.20). Catalysed by tryptophan synthase alpha chain: trpA; tryptophan synthase beta chain: K663_07375.
* L-Phenylalanine => L-Tyrosine. Tetrahydrobiopterin + L-Phenylalanine + Oxygen <=> Dihydrobiopterin + L-Tyrosine + H2O (R01795, EC 1.14.16.1). Catalysed by phenylalanine-4-hydroxylase: phhA (K663_18546).

Modules complete in this genome
* Shikimate pathway, phosphoenolpyruvate + erythrose-4P => chorismate (M00022)
* Tryptophan biosynthesis, chorismate => tryptophan (M00023)
